One subsystem of KBase model GCF_000024345.1, a genome-scale metabolic model of Kribbella flavida DSM 17836: 7 reactions and 9 genes.
The model file names no subsystems; reactions are grouped by the subsystem or pathway that their identifiers have in BiGG, VMH, KEGG or MetaCyc, so a group may be only a fragment of its pathway.

- H2O + Inositol 1-phosphate => Phosphate + L-Inositol in the cytosol. 1D-myo-Inositol 1-phosphate phosphohydrolase (EC 3.1.3.25), encoded by KFLA_RS32075 and KFLA_RS18730 and KFLA_RS19145.
- Inositol 1-phosphate <=> D-glucose-6-phosphate in the cytosol. myo-Inositol-1-phosphate synthase, encoded by KFLA_RS34885.
- DKHP <=> Glycerone-phosphate + 3-Oxopropanoate in the cytosol. 2-Deoxy-5-keto-D-gluconic acid 6-phosphate Dihydroxyacetone phosphate-lyase (EC 4.1.2.29), encoded by KFLA_RS08330.
- H2O + Inositol 4-phosphate => Phosphate + L-Inositol in the cytosol. 1D-myo-Inositol 4-phosphate phosphohydrolase (EC 3.1.3.25), encoded by KFLA_RS32075 and KFLA_RS18730 and KFLA_RS19145.
- 2-Inosose => H2O + DKDI in the cytosol. 2,4,6/3,5-Pentahydroxycyclohexanone hydro-lyase (EC 4.2.1.44), encoded by KFLA_RS08320 and KFLA_RS08345.
- H2O + DKDI => H+ + 5-Deoxy glucuronic acid in the cytosol. 3D-(3,5/4)-Trihydroxycyclohexane-1,2-dione acylhydrolase (decyclizing) (EC 3.7.1.-, 3.7.1.22), encoded by KFLA_RS08340.
- 5-Deoxy glucuronic acid <=> DKH in the cytosol. 5-Deoxy-glucuranate isomerase (EC 5.3.1.-), encoded by KFLA_RS08335.

Subsystem: Inositol phosphate metabolism